One subsystem of AGORA2 Escherichia coli DEC6B, a genome-scale metabolic model of Escherichia coli DEC6B, version 2.01: 34 reactions and 57 genes.

- H2O + Salicin 6-phosphate => 2-(Hydroxymethyl)phenol + D-Glucose 6-phosphate in the cytosol. 6-phospho-beta-glucosidase (EC 3.2.1.86), encoded by ECDEC6B_RS07155 or WP_001336277.1 or WP_000110363.1 or ECDEC6B_RS03405 or WP_000078757.1.
- D-Glucose 6-phosphate <=> D-Fructose 6-phosphate in the cytosol. Glucose-6-Phosphate Isomerase (EC 5.3.1.9), encoded by 868161.3.4958_27.peg or 868161.3.4959_27.peg.
- ATP + D-Fructose 6-phosphate => ADP + D-Fructose 1,6-bisphosphate + H+ in the cytosol. Phosphofructokinase (EC 2.7.1.11), encoded by 868161.3.2323_23.peg or 868161.3.4852_22.peg.
- D-Fructose 1,6-bisphosphate <=> Dihydroxyacetone phosphate + Glyceraldehyde 3-phosphate in the cytosol. Fructose-Bisphosphate Aldolase (EC 4.1.2.13), encoded by 868161.3.2933_4.peg or 868161.3.3808_5.peg.
- Dihydroxyacetone phosphate <=> Glyceraldehyde 3-phosphate in the cytosol. Triose-Phosphate Isomerase (EC 5.3.1.1), encoded by 868161.3.4856_45.peg.
- Glyceraldehyde 3-phosphate + NAD+ + phosphate <=> 3-Phospho-D-glyceroyl phosphate + H+ + NADH in the cytosol. Glyceraldehyde-3-Phosphate Dehydrogenase (EC 1.2.1.12, 1.2.1.59), no gene assigned.
- 3-Phospho-D-glyceroyl phosphate + H2O => 3-Phospho-D-glycerate + H+ + phosphate in the cytosol. Acylphosphatase (EC 3.6.1.7), encoded by ECDEC6B_RS18395.
- 3-Phospho-D-glycerate + ATP <=> 3-Phospho-D-glyceroyl phosphate + ADP in the cytosol. Phosphoglycerate Kinase (EC 2.7.2.3), encoded by 868161.3.3809_30.peg.
- D-Glycerate 2-phosphate <=> 3-Phospho-D-glycerate in the cytosol. Phosphoglycerate Mutase (EC 5.4.2.1, 5.4.2.11, 5.4.2.12), encoded by 868161.3.1955_33.peg or 868161.3.4514_34.peg or 868161.3.60_33.peg.
- D-Fructose 1,6-bisphosphate + H2O => D-Fructose 6-phosphate + phosphate in the cytosol. Fructose-Bisphosphatase (EC 3.1.3.11), encoded by 868161.3.3813_10.peg or 868161.3.4862_10.peg or 868161.3.5155_8.peg.
- D-Glucose 1-phosphate <=> D-Glucose 6-phosphate in the cytosol. Phosphoglucomutase (EC 5.4.2.2, 5.4.2.5, 5.4.2.8), encoded by (ECDEC6B_RS19805 or WP_001297249.1) or (WP_000775794.1 or ECDEC6B_RS15695).
- H2O + Salicin 6-phosphate => 2-(Hydroxymethyl)phenol + beta-D-glucose 6-phosphate in the cytosol. Salicin 6 phosphate glucohydrolase (EC 3.2.1.86), encoded by ECDEC6B_RS08025 or (WP_000078757.1 or ECDEC6B_RS03405 or WP_000110363.1 or WP_001336277.1 or ECDEC6B_RS07155) or (ECDEC6B_RS07155 or WP_001336277.1 or WP_000110363.1 or WP_000078757.1 or ECDEC6B_RS03405).
- beta D-Glucose 1-phosphate <=> beta-D-glucose 6-phosphate in the cytosol. phosphoglucomutase (EC 5.4.2.2), encoded by (ECDEC6B_RS15695 or WP_000775794.1) or (ECDEC6B_RS15695 or WP_000775794.1).
- Arbutin 6-phosphate + H2O => D-Glucose 6-phosphate + Hydroquinone in the cytosol. Arbutin 6-phosphate glucohydrolase (EC 3.2.1.86), encoded by ECDEC6B_RS07155 or WP_001336277.1 or WP_000110363.1 or ECDEC6B_RS03405 or WP_000078757.1.
- Arbutin 6-phosphate + H2O => beta-D-glucose 6-phosphate + Hydroquinone in the cytosol. Arbutin 6-phosphate glucohydrolase (EC 3.2.1.86), encoded by ECDEC6B_RS08025 or (WP_000110363.1 or WP_001336277.1 or ECDEC6B_RS07155 or ECDEC6B_RS03405 or WP_000078757.1) or (WP_000110363.1 or WP_001336277.1 or ECDEC6B_RS07155 or ECDEC6B_RS03405 or WP_000078757.1).
- alpha-D-Hexose 1-phosphate <=> alpha-D-Hexose 6-phosphate in the cytosol. alpha-D-Hexose 1-phosphate 1,6-phosphomutase, encoded by WP_000775794.1 or ECDEC6B_RS15695.
- Ethanol + NAD+ <=> Acetaldehyde + H+ + NADH in the cytosol. alcohol dehydrogenase (ethanol) (EC 1.1.1.1, 1.1.1.71), encoded by (ECDEC6B_RS14805 or ECDEC6B_RS21375 or ECDEC6B_RS01270 or ECDEC6B_RS16210 or ECDEC6B_RS04130 or WP_001058802.1 or WP_000741518.1) or (WP_001058802.1 or ECDEC6B_RS16210 or ECDEC6B_RS21375 or ECDEC6B_RS04130 or ECDEC6B_RS01270 or ECDEC6B_RS14805 or WP_000741518.1).
- Acetaldehyde + H2O + NAD+ => Acetate + 2 H+ + NADH in the cytosol. Aldehyde Dehydrogenase (Acetaldehyde, NAD) (EC 1.2.1.3, 1.2.1.5), encoded by WP_000153502.1 or WP_000183980.1.
- Acetate + ATP + CoA => Acetyl-CoA + AMP + Diphosphate in the cytosol. Acetyl Coenzyme A Synthetase (EC 6.2.1.1), encoded by WP_000078239.1 or ECDEC6B_RS01695.
- S-Acetyldihydrolipoamide + CoA <=> Acetyl-CoA + dihydrolipoamide in the cytosol. pyruvate dehydrogenase (dihydrolipoamide) reversible (EC 2.3.1.12), encoded by ECDEC6B_RS22605.
- dihydrolipoamide + NAD+ => H+ + lipoamide + NADH in the cytosol. pyruvate dehydrogenase (dihydrolipoamide dehydrogenase) (EC 1.8.1.4), encoded by ECDEC6B_RS22600 or ECDEC6B_RS22600 or ECDEC6B_RS21470.
- D-Glyceraldehyde + H2O + NAD+ => D-glycerate + 2 H+ + NADH in the cytosol. aldehyde dehydrogenase D glyceraldehyde NAD, encoded by WP_000153502.1 or WP_000183980.1.
- 6-Phospho-beta-D-glucosyl-(1,4)-D-glucose + H2O => D-Glucose 6-phosphate + D-glucose in the cytosol. 6-phospho-beta-glucosidase (EC 3.2.1.86), encoded by (WP_001336277.1 or ECDEC6B_RS07155 or WP_000110363.1 or ECDEC6B_RS03405 or WP_000078757.1) or (WP_000078757.1 or ECDEC6B_RS03405 or ECDEC6B_RS07155 or WP_001336277.1 or WP_000110363.1).
- beta D-glucose <=> D-glucose in the cytosol. aldose 1-epimerase (glucose), reversible (EC 5.1.3.3), encoded by (WP_001295268.1 or ECDEC6B_RS14995) or ECDEC6B_RS14980.
- ATP + D-glucose => ADP + D-Glucose 6-phosphate + H+ in the cytosol. Hexokinase (D-Glucose:ATP) (EC 2.7.1.1, 2.7.1.2), no gene assigned.
- D-Glycerate 2-phosphate <=> H2O + Phosphoenolpyruvate in the cytosol. Enolase (EC 4.2.1.11), encoded by 868161.3.3645_3.peg.
- ADP + H+ + Phosphoenolpyruvate => ATP + Pyruvate in the cytosol. Pyruvate Kinase (EC 2.7.1.40), encoded by 868161.3.2232_36.peg or 868161.3.2530_36.peg.
- L-lactate + NAD+ <=> H+ + NADH + Pyruvate in the cytosol. L-Lactate Dehydrogenase (EC 1.1.1.27), encoded by ECDEC6B_RS04050 or ECDEC6B_RS04050.
- ATP + H2O + Pyruvate => AMP + 2 H+ + Phosphoenolpyruvate + phosphate in the cytosol. phosphoenolpyruvate synthase (EC 2.7.9.2), encoded by ECDEC6B_RS13750 or WP_000069375.1.
- ATP + D-Fructose 1-phosphate => ADP + D-Fructose 1,6-bisphosphate + H+ in the cytosol. fructose-1-phosphate kinase (EC 2.7.1.56), encoded by ((WP_000091263.1 or ECDEC6B_RS10685) and unknown gene) or (ECDEC6B_RS14990 or WP_000053415.1).
- D-Glucose 1-phosphate + H2O => D-glucose + phosphate in the cytosol. Glucose-1-phosphatase, irreversible, encoded by ECDEC6B_RS18000.
- ATP + D-Glucose 1-phosphate + H+ => ADP alpha-D-glucoside(2-) + Diphosphate in the cytosol. glucose-1-phosphate adenylyltransferase (EC 2.7.7.27), encoded by (ECDEC6B_RS04860 or WP_000253975.1) and unknown gene.
- 3-Phospho-D-erythronate <=> H2O + Phosphoenol-4-deoxy-3-tetrulosonate in the cytosol. 3-Phospho-D-erythronate hydro-lyase, encoded by WP_001255628.1 or ECDEC6B_RS10160.
- ATP + D-Tagatose 6-phosphate => ADP + H+ + D-Tagatose 1,6-biphosphate in the cytosol. Phosphofructokinase (EC 2.7.1.11), encoded by ((WP_000091263.1 or ECDEC6B_RS10685) and unknown gene) or (ECDEC6B_RS14990 or WP_000053415.1).

Genes: ECDEC6B_RS07155, WP_001336277.1, WP_000110363.1, ECDEC6B_RS03405, WP_000078757.1, ECDEC6B_RS08025, WP_000078239.1, ECDEC6B_RS01695, ECDEC6B_RS18395, WP_000775794.1, ECDEC6B_RS15695, ECDEC6B_RS14805, ECDEC6B_RS21375, ECDEC6B_RS01270, ECDEC6B_RS16210, ECDEC6B_RS04130, WP_001058802.1, WP_000741518.1, WP_000153502.1, WP_000183980.1, 868161.3.3645_3.peg, 868161.3.2933_4.peg, 868161.3.3808_5.peg, 868161.3.3813_10.peg, 868161.3.4862_10.peg, 868161.3.5155_8.peg, WP_000091263.1, ECDEC6B_RS10685, ECDEC6B_RS14990, WP_000053415.1, ECDEC6B_RS18000, WP_001295268.1, ECDEC6B_RS14995, ECDEC6B_RS14980, ECDEC6B_RS04860, WP_000253975.1, ECDEC6B_RS04050, ECDEC6B_RS22605, ECDEC6B_RS22600, ECDEC6B_RS21470, WP_001255628.1, ECDEC6B_RS10160, 868161.3.2323_23.peg, 868161.3.4852_22.peg, 868161.3.4958_27.peg, 868161.3.4959_27.peg, 868161.3.3809_30.peg, 868161.3.1955_33.peg, 868161.3.4514_34.peg, 868161.3.60_33.peg, ECDEC6B_RS19805, WP_001297249.1, ECDEC6B_RS13750, WP_000069375.1, 868161.3.2232_36.peg, 868161.3.2530_36.peg, 868161.3.4856_45.peg

Subsystem: Glycolysis/gluconeogenesis